D-Glutamine and D-glutamate metabolism in Weissella confusa
Subsystem of Weissella_confusa_MAG_01__testmultiplegenomes_RAST_fbamodel_SEED_model (TheMEMOLab/SalmonMicrobialGenomeAtlas_SMGA), a genome-scale metabolic model of Weissella confusa. It holds 3 reactions and 2 genes.
The model file names no subsystems; reactions are grouped by the subsystem or pathway that their identifiers have in BiGG, VMH, KEGG or MetaCyc, so a group may be only a fragment of its pathway.

reaction | equation | compartment | EC | gene rule | PMID
glutamate racemase | L-Glutamate ⇌ D-Glutamate | cytosol_0 | 5.1.1.3 | Weissella_confusa_MAG_01__testmultiplegenomes.RAST.CDS.401 | -
UDP-N-acetylmuramoyl-L-alanine:D-glutamate ligase(ADP-forming) | ATP + D-Glutamate + UDP-N-acetylmuramoyl-L-alanine → ADP + Phosphate + H+ + UDP-N-acetylmuramoyl-L-alanyl-D-glutamate | cytosol_0 | 6.3.2.9 | Weissella_confusa_MAG_01__testmultiplegenomes.RAST.CDS.1282 | -
UDP-N-acetylmuramate:L-alanine ligase (ADP-forming) | ATP + UDP-MurNAc + L-Alanine → Phosphate + UDP-N-acetylmuramoyl-L-alanine + H+ + ADP | cytosol_0 | 6.3.2.8 | unknown gene | -

Genes: Weissella_confusa_MAG_01__testmultiplegenomes.RAST.CDS.1282, Weissella_confusa_MAG_01__testmultiplegenomes.RAST.CDS.401